Amino acids and related molecules in an organism or community that the file does not name
Subsystem of lane121s003952_megahit (franciscozorrilla/soil_auxo), a genome-scale metabolic model of an organism or community that the file does not name. It holds 26 reactions and 22 genes.
The model file names no subsystems; reactions are grouped by the subsystem or pathway that their identifiers have in BiGG, VMH, KEGG or MetaCyc, so a group may be only a fragment of its pathway.

1. Acetylornithine deacetylase (ACODA_1), EC 3.5.1.14, 3.5.1.16
   N2-Acetyl-L-ornithine + H2O => Acetate + L Ornithine  (cytosol)
   Genes: k141_129_flag_1_multi_228_9660_len_80673_36
   Rhea 15941, 15942; KEGG R00669; MetaNetX MNXR95377

2. N6 acetyl LL 2 6 diaminoheptanedioate amidohydrolase (ADPDA)
   N6 Acetyl LL 2 6 diaminopimelate + H2O <=> LL-2,6-Diaminoheptanedioate + Acetate  (cytosol)
   Genes: k141_181_flag_1_multi_236_9896_len_272653_200
   MetaNetX MNXR95477

3. Ornithine carbamoyltransferase (OCBT_1), EC 2.1.3.3
   Carbamoyl phosphate + L Ornithine <=> L-Citrulline + H+ + Phosphate  (cytosol)
   Genes: k141_181_flag_1_multi_236_9896_len_272653_38
   Rhea 19513, 19514; KEGG R01398; MetaNetX MNXR102137

4. Ornithine transacetylase (ORNTAC_1), EC 2.3.1.35
   N2-Acetyl-L-ornithine + L-Glutamate <=> N-Acetyl-L-glutamate + L Ornithine  (cytosol)
   Genes: k141_181_flag_1_multi_236_9896_len_272653_35
   Rhea 15349, 15350; KEGG R02282; MetaNetX MNXR102221

5. Ornithine transaminase (ORNTA_1), EC 2.6.1.13
   2-Oxoglutarate + L Ornithine => L-Glutamate 5-semialdehyde + L-Glutamate  (cytosol)
   Genes: k141_111_flag_0_multi_239_9820_len_159730_12
   Rhea 25160, 25161; KEGG R00667; MetaNetX MNXR102220

6. Acetyl L L diaminopimelate aminotransferase (APTA1i)
   N Acetyl L 2 amino 6 oxopimelate + L-Glutamate => N6 Acetyl LL 2 6 diaminopimelate + 2-Oxoglutarate  (cytosol)
   Genes: k141_181_flag_1_multi_236_9896_len_272653_171
   MetaNetX MNXR95903

7. Histidinol phosphate transaminase (HSTPTr), EC 2.6.1.9
   L-Glutamate + 3-(Imidazol-4-yl)-2-oxopropyl phosphate <=> 2-Oxoglutarate + L-Histidinol phosphate  (cytosol)
   Genes: k141_157_flag_0_multi_231_9842_len_351463_194
   Rhea 23744, 23745; KEGG R03243; MetaNetX MNXR95852

8. Tetrahydrodipicolinate acetyltransferase (APATi), EC 2.3.1.-, 2.3.1.89
   Acetyl-CoA + H2O + 2,3,4,5-Tetrahydrodipicolinate <=> N Acetyl L 2 amino 6 oxopimelate + CoA  (cytosol)
   Genes: k141_181_flag_1_multi_236_9896_len_272653_199
   Rhea 13085, 13086; KEGG R04364; MetaNetX MNXR95864

9. Arginase (ARGN_1), EC 3.5.3.1
   L-Arginine + H2O => L Ornithine + Urea  (cytosol)
   Genes: k141_94_flag_0_multi_229_0932_len_421713_444
   Rhea 20569, 20570; KEGG R00551; MetaNetX MNXR95945

10. Dihydroxy acid dehydratase  2 3 dihydroxy 3 methylpentanoate (DHAD3)
   (R)-2,3-Dihydroxy-3-methylpentanoate => R 2 Oxo 3 methylpentanoate + H2O  (cytosol)
   Genes: k141_175_flag_0_multi_233_9605_len_199340_90
   MetaNetX MNXR97360

11. Isoleucine dehydrogenase (ILEDHr), EC 1.4.1.20, 1.4.1.9
   H2O + L-Isoleucine + NAD+ <=> R 2 Oxo 3 methylpentanoate + H+ + NADH + Ammonium  (cytosol)
   Genes: k141_181_flag_1_multi_236_9896_len_272653_4
   MetaNetX MNXR100816

12. 2 3 diketo 5 methylthiopentyl 1 phosphate enolase (DM1PE), EC 3.1.3.77, 5.3.2.5
   2,3-diketo-5-methylthio-1-phosphopentane <=> 2 hydroxy 3 keto 5 methylthiopentenyl 1 phosphate + H+  (cytosol)
   Genes: k141_181_flag_1_multi_236_9896_len_272653_142
   Rhea 18769, 18770; KEGG R07393; MetaNetX MNXR125982

13. 2 hydroxy 3 keto 5 methylthiopentenyl 1 phosphate phophatase (HKM1PP)
   2 hydroxy 3 keto 5 methylthiopentenyl 1 phosphate + H2O => 1 2 dihydroxy 3 keto 5 methylthiopentene + H+ + Phosphate  (cytosol)
   Genes: k141_181_flag_1_multi_236_9896_len_272653_141
   MetaNetX MNXR100653

14. 3 hydroxyisobutyryl CoA hydrolase (HIBHr), EC 3.1.2.4
   H2O + S 3 Hydroxyisobutyryl CoA C25H38N7O18P3S => 3-Hydroxy-2-methylpropanoate + CoA + 2 H+  (cytosol)
   MetaNetX MNXR137943

15. 3 hydroxyisobutyrate dehydrogenase (HIBD)
   3-Hydroxy-2-methylpropanoate + NAD+ => 2-Methyl-3-oxopropanoate + H+ + NADH  (cytosol)
   MetaNetX MNXR100632

16. Imidazole glycerol 3 phosphate synthase (IG3PS_1), EC 2.4.2.-, 4.1.3.-
   L-Glutamine + 5-[(5-phospho-1-deoxyribulos-1-ylamino)methylideneamino]-1-(5-phosphoribosyl)imidazole-4-carboxamide => 5-Amino-1-(5-Phospho-D-ribosyl)imidazole-4-carboxamide + D-erythro-1-(Imidazol-4-yl)glycerol 3-phosphate + L-Glutamate + H+  (cytosol)
   Genes: k141_157_flag_0_multi_231_9842_len_351463_85
   Rhea 24793, 24794; KEGG R04558; MetaNetX MNXR100811

17. Imidazolonepropionase (IZPN_1), EC 3.5.2.7
   4-Imidazolone-5-propanoate + H2O => N-Formimidoyl-L-glutamate  (cytosol)
   Genes: k141_137_flag_0_multi_230_9901_len_278176_223
   Rhea 23660, 23661; KEGG R02288; MetaNetX MNXR100896

18. Formimidoylglutamase (FGLU_1), EC 3.5.3.8
   N-Formimidoyl-L-glutamate + H2O => Formamide + L-Glutamate  (cytosol)
   Genes: k141_137_flag_0_multi_230_9901_len_278176_222
   Rhea 22492, 22493; KEGG R02285; MetaNetX MNXR99593

19. L methionine R oxide reductase  trdrd (METSR_R1)
   L methionine R oxide + Reduced thioredoxin => H2O + L-Methionine + Oxidized thioredoxin  (cytosol)
   MetaNetX MNXR101485

20. L methionine S oxide reductase  H2O2 (METSR_S2)
   Hydrogen peroxide + L-Methionine => H2O + L Methionine S oxide  (cytosol)
   Genes: k141_175_flag_0_multi_233_9605_len_199340_96
   MetaNetX MNXR101479

21. L methionine S oxide reductase  trdrd (METSR_S1), EC 1.8.4.13, 1.8.4.14
   L Methionine S oxide + Reduced thioredoxin => H2O + L-Methionine + Oxidized thioredoxin  (cytosol)
   Genes: k141_175_flag_0_multi_233_9605_len_199340_96
   KEGG R02025; MetaNetX MNXR101484

22. Methylmalonate semialdehyde dehydrogenase  acylating (MMSDHir)
   CoA + S Methylmalonate semialdehyde + NAD+ => CO2 + NADH + Propanoyl-CoA  (cytosol)
   Genes: k141_137_flag_0_multi_230_9901_len_278176_47
   MetaNetX MNXR101667

23. Phosphoribosyl AMP cyclohydrolase (PRAMPC_1), EC 3.5.4.19
   H2O + 1-(5-Phosphoribosyl)-AMP => 1-(5-Phosphoribosyl)-5-[(5-phosphoribosylamino)methylideneamino]imidazole-4-carboxamide  (cytosol)
   Genes: k141_157_flag_0_multi_231_9842_len_351463_86
   Rhea 20049, 20050; KEGG R04037; MetaNetX MNXR103154

24. O succinylhomoserine lyase  methanethiol (SHSL3), EC 4.2.99.9
   Methanethiol + O-Succinyl-L-homoserine => H+ + L-Methionine + Succinate  (cytosol)
   Genes: k141_179_flag_1_multi_234_9910_len_312966_87
   MetaNetX MNXR104383

25. Tryptophanase  L cysteine (TRPAS1), EC 4.4.1.1, 4.4.1.28, 4.4.1.8
   L-Cysteine + H2O => Hydrogen sulfide + Ammonium + Pyruvate  (cytosol)
   Genes: k141_179_flag_1_multi_234_9910_len_312966_194
   Rhea 24931, 24932; KEGG R00782; MetaNetX MNXR96994

26. 2 keto 4 methylthiobutyrate transamination (UNK5)
   2-keto-4-methylthiobutyrate + L-Aspartate => L-Methionine + Oxaloacetate  (cytosol)
   Genes: k141_181_flag_1_multi_236_9896_len_272653_143
   MetaNetX MNXR105129

Genes: k141_129_flag_1_multi_228_9660_len_80673_36, k141_181_flag_1_multi_236_9896_len_272653_200, k141_181_flag_1_multi_236_9896_len_272653_199, k141_181_flag_1_multi_236_9896_len_272653_171, k141_94_flag_0_multi_229_0932_len_421713_444, k141_175_flag_0_multi_233_9605_len_199340_90, k141_181_flag_1_multi_236_9896_len_272653_142, k141_137_flag_0_multi_230_9901_len_278176_222, k141_181_flag_1_multi_236_9896_len_272653_141, k141_157_flag_0_multi_231_9842_len_351463_194, k141_157_flag_0_multi_231_9842_len_351463_85, k141_181_flag_1_multi_236_9896_len_272653_4, k141_137_flag_0_multi_230_9901_len_278176_223, k141_175_flag_0_multi_233_9605_len_199340_96, k141_137_flag_0_multi_230_9901_len_278176_47, k141_181_flag_1_multi_236_9896_len_272653_38, k141_181_flag_1_multi_236_9896_len_272653_35, k141_111_flag_0_multi_239_9820_len_159730_12, k141_157_flag_0_multi_231_9842_len_351463_86, k141_179_flag_1_multi_234_9910_len_312966_87, k141_179_flag_1_multi_234_9910_len_312966_194, k141_181_flag_1_multi_236_9896_len_272653_143